Purine catabolism in Aeromonas veronii AMC34
Subsystem of AGORA2 Aeromonas veronii AMC34, a genome-scale metabolic model of Aeromonas veronii AMC34, version 2.01. It holds 17 reactions and 34 genes.

1. 5aizc decarboxylase, EC 4.1.1.21
   5-amino-1-(5-phospho-D-ribosyl)imidazole-4-carboxylate + H+ -> 5-amino-1-(5-phospho-D-ribosyl)imidazole + CO2  (cytosol)
   Genes: ((HMPREF1168_RS03660 or HMPREF1168_RS03090) and HMPREF1168_RS03665) or HMPREF1168_RS03665 or (HMPREF1168_RS03090 or HMPREF1168_RS03660)

2. 5-Hydroxyisourate amidohydrolase
   5-Hydroxyisourate + H2O <-> 5-Hydroxy-2-oxo-4-ureido-2,5-dihydro-1H-imidazole-5-carboxylate + H+  (cytosol)
   Genes: WP_005341756.1 or HMPREF1168_RS11855 or WP_005344644.1

3. Adenosine Deaminase, EC 3.5.4.4
   Adenosine + H2O + H+ -> Inosine + Ammonium  (cytosol)
   Genes: WP_005341975.1 or WP_005344771.1 or HMPREF1168_RS03165 or HMPREF1168_RS12265

4. Purine-Nucleoside Phosphorylase (Inosine), EC 2.4.2.1, 2.4.2.15
   Inosine + phosphate <-> Hypoxanthine + alpha-D-Ribose 1-phosphate  (cytosol)
   Genes: (HMPREF1168_RS01135 or HMPREF1168_RS10600 or HMPREF1168_RS03285) or (WP_005341325.1 or WP_005303072.1)

5. Purine-Nucleoside Phosphorylase (Deoxyinosine), EC 2.4.2.1, 2.4.2.4
   Deoxyinosine + phosphate <-> 2-Deoxy-D-ribose 1-phosphate + Hypoxanthine  (cytosol)
   Genes: (HMPREF1168_RS01135 or HMPREF1168_RS03285 or HMPREF1168_RS10600) or (WP_005341325.1 or WP_005303072.1)

6. Purine-Nucleoside Phosphorylase (Deoxyadenosine), EC 2.4.2.1
   2-deoxyadenosine + phosphate <-> 2-Deoxy-D-ribose 1-phosphate + Adenine  (cytosol)
   Genes: (HMPREF1168_RS01135 or HMPREF1168_RS03285 or HMPREF1168_RS10600) or (WP_005303072.1 or WP_005341325.1)

7. Purine-Nucleoside Phosphorylase (Deoxyguanosine), EC 2.4.2.1, 2.4.2.4
   Deoxyguanosine + phosphate <-> 2-Deoxy-D-ribose 1-phosphate + Guanine  (cytosol)
   Genes: (HMPREF1168_RS10600 or HMPREF1168_RS03285 or HMPREF1168_RS01135) or (WP_005303072.1 or WP_005341325.1)

8. Guanine Deaminase, EC 3.5.4.3
   Guanine + H2O + H+ -> Ammonium + Xanthine  (cytosol)
   Genes: (WP_005345675.1 or HMPREF1168_RS14565 or HMPREF1168_RS16815) or (WP_005341975.1 or WP_005344771.1 or HMPREF1168_RS03165 or HMPREF1168_RS12265)

9. xanthine phosphoribosyltransferase, EC 2.4.2.22, 2.4.2.8
   5-Phospho-alpha-D-ribose 1-diphosphate + Xanthine -> Diphosphate + Xanthosine 5-phosphate  (cytosol)
   Genes: HMPREF1168_RS07765 or HMPREF1168_RS00335 or gpt [WP_005339007.1]

10. Xanthine:NAD+ Oxidoreductase, EC 1.17.1.4
   H2O + NAD+ + Xanthine -> H+ + NADH + Urate  (cytosol)
   Genes: HMPREF1168_RS14555 and HMPREF1168_RS14550 and HMPREF1168_RS14545

11. Purine-Nucleoside Phosphorylase (Guanosine), EC 2.4.2.1, 2.4.2.15
   Guanosine + phosphate <-> Guanine + alpha-D-Ribose 1-phosphate  (cytosol)
   Genes: (HMPREF1168_RS10600 or HMPREF1168_RS03285 or HMPREF1168_RS01135) or (WP_005303072.1 or WP_005341325.1)

12. Purine nucleoside:orthophosphate ribosyltransferase
   Nebularine + phosphate <-> Purine + alpha-D-Ribose 1-phosphate  (cytosol)
   Genes: WP_005303072.1 or WP_005341325.1

13. adenosine hydrolase, EC 3.2.2.8
   Adenosine + H2O -> Adenine + D-ribose  (cytosol)
   Genes: (HMPREF1168_RS17895 or HMPREF1168_RS10935 or HMPREF1168_RS19790) or (HMPREF1168_RS10420 or WP_005344151.1)

14. Allantoate amidinohydrolase, EC 3.5.3.4
   allantoate + H2O <-> (-)-Ureidoglycolate + Urea  (cytosol)
   Genes: WP_005342870.1

15. Ureidoglycine aminohydrolase, EC 3.5.3.26
   H2O + Ureidoglycine <-> Ammonium + (-)-Ureidoglycolate  (cytosol)
   Genes: WP_005343376.1

16. 5-Nucleotidase (IMP), EC 3.1.3.5, 3.1.3.99
   H2O + IMP -> Inosine + phosphate  (cytosol)
   Genes: HMPREF1168_RS15175 or HMPREF1168_RS20280 or HMPREF1168_RS09420

17. 5-Ureido-4-imidazole carboxylate hydrolase
   5-Ureido-4-imidazole carboxylate + H2O + 2 H+ <-> 4-Amino-5-imidazolecarboxylic acid + CO2 + Ammonium  (cytosol)
   Genes: WP_005343376.1